De Novo Triacylglycerol Biosynthesis TG(a-21:0/18:0/a-25:0) (SMP0038084, PW038988)

Organism: Homo sapiens
Category: Metabolic

Reactions
1. NADH + Dihydroxyacetone phosphate + Hydrogen Ion => NAD + Glycerol 3-phosphate; catalysed by Glycerol-3-phosphate dehydrogenase [NAD(+)], cytoplasmic (GPD1)
2. Anteisoheneicosanoyl-CoA + Glycerol 3-phosphate => Coenzyme A + LPA(a-21:0/0:0); catalysed by Glycerol-3-phosphate acyltransferase 1, mitochondrial (GPAM)
3. Stearoyl-CoA + LPA(a-21:0/0:0) => Coenzyme A + PA(a-21:0/18:0); catalysed by 1-acyl-sn-glycerol-3-phosphate acyltransferase alpha (AGPAT1)
4. Water + PA(a-21:0/18:0) => DG(a-21:0/18:0/0:0) + Phosphate; catalysed by Phosphatidate phosphatase LPIN1 (LPIN1)
5. DG(a-21:0/18:0/0:0) + Anteisopentacosanoyl-CoA => Coenzyme A + TG(a-21:0/18:0/a-25:0); catalysed by Diacylglycerol O-acyltransferase 1 (DGAT1)

Linked pathways
Glycolysis via Dihydroxyacetone phosphate

Proteins
Glycerol-3-phosphate acyltransferase 1, mitochondrial (GPAM, Q9HCL2); Glycerol-3-phosphate dehydrogenase [NAD(+)], cytoplasmic (GPD1, P21695); 1-acyl-sn-glycerol-3-phosphate acyltransferase alpha (AGPAT1, Q99943); Diacylglycerol O-acyltransferase 1 (DGAT1, O75907); Phosphatidate phosphatase LPIN1 (LPIN1, Q14693)

Metabolites
Anteisoheneicosanoyl-CoA; Anteisopentacosanoyl-CoA; Coenzyme A; DG(a-21:0/18:0/0:0); Dihydroxyacetone phosphate; Glycerol 3-phosphate; Hydrogen Ion; LPA(a-21:0/0:0); NAD; NADH; PA(a-21:0/18:0); Phosphate; Stearoyl-CoA; TG(a-21:0/18:0/a-25:0); Water

Description
A triglyceride (TG, triacylglycerol, TAG, or triacylglyceride) is an ester derived from glycerol and three fatty acids. Triglycerides are the main constituents of body fat in humans and other animals, as well as vegetable fat. They are also present in the blood to enable the bidirectional transference of adipose fat and blood glucose from the liver, and are a major component of human skin oils. (Wikipedia) De novo biosynthesis of triglycerides is also known as the phosphatidic acid pathway, and it is mainly associated with the liver and adipose tissue. All membrane-localized enzymes are coloured dark green in the image. First, dihydroxyacetone phosphate (or glycerone phosphate) from glycolysis is used by the cytosolic enzyme glycerol-3-phosphate dehydrogenase [NAD(+)] to synthesize sn-glycerol 3-phosphate. Second, the mitochondrial outer membrane enzyme glycerol-3-phosphate acyltransferase esterifies an acyl-group to the sn-1 position of sn-glycerol 3-phosphate to form 1-acyl-sn-glycerol 3-phosphate (lysophosphatidic acid or LPA). The next three steps are localized to the endoplasmic reticulum membrane. The enzyme 1-acyl-sn-glycerol-3-phosphate acyltransferase converts LPA into phosphatidic acid (1,2-diacyl-sn-glycerol 3-phosphate) by esterifying an acyl-group to the sn-2 position of the glycerol backbone. Next, magnesium-dependent phosphatidate phosphatase catalyzes the conversion of phosphatidic acid into diacylglycerol. Last, the enzyme diacylglycerol O-acyltransferase synthesizes triacylglycerol from diacylglycerol and a fatty acyl-CoA.

References
PMID 18238778, PMID 21873652, PMID 16214399, PMID 8944226, PMID 24549054, PMID 7772607, PMID 14702039, PMID 17974005